Streptomycin biosynthesis in Parcubacteria group bacterium GW2011_GWC1_45_9
Subsystem of 1618916.0 (lanl/friendlyNets), a genome-scale metabolic model of Parcubacteria group bacterium GW2011_GWC1_45_9. It holds 5 reactions and 3 genes.
The model file names no subsystems; reactions are grouped by the subsystem or pathway that their identifiers have in BiGG, VMH, KEGG or MetaCyc, so a group may be only a fragment of its pathway.

reaction | equation | compartment | EC | gene rule | PMID
dTTP:alpha-D-glucose-1-phosphate thymidylyltransferase | Glucose-1-phosphate + TTP → PPi + dTDPglucose | cytosol | 2.7.7.24 | MBI4127486.1 | -
dTDPglucose 4,6-hydro-lyase | dTDPglucose → dTDP-4-oxo-6-deoxy-D-glucose + H2O | cytosol | 4.2.1.46 | MBI4127480.1 | -
dTDP-4-dehydro-6-deoxy-D-glucose 3,5-epimerase | dTDP-4-oxo-6-deoxy-D-glucose → dTDP-4-oxo-L-rhamnose | cytosol | 5.1.3.13 | - | -
dTDP-6-deoxy-L-mannose:NADP+ 4-oxidoreductase | dTDP-rhamnose + NADP ⇌ dTDP-4-oxo-L-rhamnose + NADPH + H+ | cytosol | 1.1.1.133 | MBI4127485.1 | -
ATP:D-glucose 6-phosphotransferase | ATP + D-Glucose → ADP + H+ + D-glucose-6-phosphate | cytosol | 2.7.1.1, 2.7.1.2 | - | -